AGORA2 Streptococcus pneumoniae GA17301: Purine catabolism
Organism: Streptococcus pneumoniae GA17301
7 reactions and 6 genes.

- 5-amino-1-(5-phospho-D-ribosyl)imidazole-4-carboxylate + H+ -> 5-amino-1-(5-phospho-D-ribosyl)imidazole + CO2 in the cytosol. 5aizc decarboxylase (EC 4.1.1.21), encoded by (CN45_RS03510 and CN45_RS03515) or CN45_RS03515 or CN45_RS03510.
- 2-deoxyadenosine + phosphate <-> 2-Deoxy-D-ribose 1-phosphate + Adenine in the cytosol. Purine-Nucleoside Phosphorylase (Deoxyadenosine) (EC 2.4.2.1), encoded by CN45_RS07010 or CN45_RS07025.
- Deoxyguanosine + phosphate <-> 2-Deoxy-D-ribose 1-phosphate + Guanine in the cytosol. Purine-Nucleoside Phosphorylase (Deoxyguanosine) (EC 2.4.2.1, 2.4.2.4), encoded by CN45_RS07025 or CN45_RS07010.
- Deoxyinosine + phosphate <-> 2-Deoxy-D-ribose 1-phosphate + Hypoxanthine in the cytosol. Purine-Nucleoside Phosphorylase (Deoxyinosine) (EC 2.4.2.1, 2.4.2.4), encoded by CN45_RS07025 or CN45_RS07010.
- Inosine + phosphate <-> Hypoxanthine + alpha-D-Ribose 1-phosphate in the cytosol. Purine-Nucleoside Phosphorylase (Inosine) (EC 2.4.2.1, 2.4.2.15), encoded by CN45_RS07010 or CN45_RS07025.
- Guanosine + phosphate <-> Guanine + alpha-D-Ribose 1-phosphate in the cytosol. Purine-Nucleoside Phosphorylase (Guanosine) (EC 2.4.2.1, 2.4.2.15), encoded by CN45_RS07025 or CN45_RS07010.
- 5-Phospho-alpha-D-ribose 1-diphosphate + Xanthine -> Diphosphate + Xanthosine 5-phosphate in the cytosol. xanthine phosphoribosyltransferase (EC 2.4.2.22, 2.4.2.8), encoded by CN45_RS14185 or CN45_RS11865.